# Base excision repair - Sphingopyxis macrogoltabida EY-1
KEGG pathway smag03410
Organism: Sphingopyxis macrogoltabida EY-1 (Prokaryotes > Bacteria > Alphaproteobacteria > Sphingopyxis)
Projected from a reference pathway through KEGG orthologs, so not all of it need apply to this organism.
Class: Genetic Information Processing > Replication and repair

[Genes]
* AN936_22335: endonuclease III [K10773; EC 3.2.2.-, 4.2.99.18]
* AN936_18905: uracil-DNA glycosylase [K03648; EC 3.2.2.27]
* AN936_17765: A/G-specific adenine glycosylase [K03575; EC 3.2.2.31]
* AN936_22495: formamidopyrimidine-DNA glycosylase [K10563; EC 3.2.2.23, 4.2.99.18]
* AN936_04885: DNA glycosylase [K01247; EC 3.2.2.21]
* AN936_07585: uracil-DNA glycosylase [K21929; EC 3.2.2.27]
* AN936_08475: uracil-DNA glycosylase [K21929; EC 3.2.2.27]
* AN936_16130: DNA polymerase [K21929; EC 3.2.2.27]
* AN936_01640: exodeoxyribonuclease III [K01142; EC 3.1.11.2]
* AN936_05385: exodeoxyribonuclease III [K01142; EC 3.1.11.2]
* AN936_18755: exodeoxyribonuclease III [K01142; EC 3.1.11.2]
* AN936_15485: DNA polymerase I [K02335; EC 2.7.7.7]
* AN936_22120: single-stranded-DNA-specific exonuclease RecJ [K07462; EC 3.1.-.-]
* AN936_17410: aromatic ring-opening dioxygenase LigA [K01972; EC 6.5.1.2]
